One subsystem of AGORA2 Staphylococcus aureus M0045, a genome-scale metabolic model of Staphylococcus aureus M0045, version 2.01: 10 reactions and 4 genes.

1. DCMP Deaminase, EC 3.5.4.12
   dCMP + H2O + H+ <-> dUMP + Ammonium  (cytosol)
   Genes: SWI_RS17730

2. 5-Nucleotidase (dUMP), EC 3.1.3.5, 3.1.3.89
   dUMP + H2O -> Deoxyuridine + phosphate  (cytosol)
   Genes: SWI_RS09595

3. 5-Nucleotidase (UMP), EC 3.1.3.5
   H2O + UMP -> phosphate + Uridine  (cytosol)
   Genes: SWI_RS09595

4. Pyrimidine-Nucleoside Phosphorylase (Uracil), EC 2.4.2.2, 2.4.2.3
   phosphate + Uridine <-> alpha-D-Ribose 1-phosphate + uracil  (cytosol)
   Genes: SWI_RS06645

5. pyrimidine nucleoside phosphorylase cytosine, EC 2.4.2.2
   cytosine + alpha-D-Ribose 1-phosphate <-> Cytidine + phosphate  (cytosol)
   Genes: SWI_RS06645

6. Cytidine Deaminase, EC 3.5.4.5
   Cytidine + H2O + H+ -> Ammonium + Uridine  (cytosol)
   Genes: SWI_RS17630

7. 5-Nucleotidase (dCMP), EC 3.1.3.5, 3.1.3.89
   dCMP + H2O -> Deoxycytidine + phosphate  (cytosol)
   Genes: SWI_RS09595

8. Deoxycytidine Deaminase, EC 3.5.4.5
   Deoxycytidine + H2O + H+ -> Deoxyuridine + Ammonium  (cytosol)
   Genes: SWI_RS17630

9. 5-Nucleotidase (CMP), EC 3.1.3.5, 3.1.3.91
   CMP + H2O -> Cytidine + phosphate  (cytosol)
   Genes: SWI_RS09595

10. 5-Nucleotidase (dTMP), EC 3.1.3.35, 3.1.3.5, 3.1.3.89
   dTMP + H2O -> phosphate + Thymidine  (cytosol)
   Genes: SWI_RS09595

Subsystem: Pyrimidine catabolism